Glycolysis / Gluconeogenesis in Corynebacterium pseudotuberculosis (strain 1002)
Subsystem of Path2Models BMID000000142221, a genome-scale metabolic model of Corynebacterium pseudotuberculosis (strain 1002). It holds 35 reactions and 30 genes.
The model assigns no subsystems; reactions are grouped by the KEGG pathway of their KEGG reaction, so a group may be only a fragment of its pathway. Arrows are two-way because the pipeline did not curate directions.

reaction | equation | compartment | EC | gene rule | PMID
D-fructose-1,6-bisphosphate D-glyceraldehyde-3-phosphate-lyase (glycerone-phosphate-forming) | D-fructofuranose 1,6-bisphosphate(4-) ⇌ D-glyceraldehyde 3-phosphate + glycerone phosphate | intracellular | 4.1.2.13 | Cp1002_1860 | -
D-glyceraldehyde-3-phosphate:NAD+ oxidoreductase (phosphorylating) | H(+) + NADH(2-) + 3-phosphonato-D-glyceroyl phosphate(4-) ⇌ D-glyceraldehyde 3-phosphate + NAD(+) + phosphate | intracellular | 1.2.1.12, 1.2.1.13, 1.2.1.59 | Cp1002_0692 or Cp1002_1106 | -
D-glyceraldehyde-3-phosphate aldose-ketose-isomerase | glycerone phosphate ⇌ D-glyceraldehyde 3-phosphate | intracellular | 5.3.1.1 | Cp1002_1104 | -
D-glyceraldehyde-3-phosphate:NADP+ oxidoreductase (phosphorylating) | H(+) + 3-phosphonato-D-glyceroyl phosphate(4-) + NADPH ⇌ NADP(+) + D-glyceraldehyde 3-phosphate + phosphate | intracellular | 1.2.1.13, 1.2.1.59 | Cp1002_0692 or Cp1002_1106 | -
Ethanol:NADP+ oxidoreductase | H(+) + NADPH + acetaldehyde ⇌ ethanol + NADP(+) | intracellular | 1.1.1.1, 1.1.1.184, 1.1.1.191, 1.1.1.2, 1.1.1.21, 1.1.1.215, 1.1.1.263, 1.1.1.265, 1.1.1.283, 1.1.1.71, 1.1.1.72, 1.1.1.79, 1.1.1.91 | Cp1002_1891 | -
ethanol:NAD+ oxidoreductase | H(+) + NADH(2-) + acetaldehyde ⇌ ethanol + NAD(+) | intracellular | 1.1.1.1, 1.1.1.6, 1.1.1.71, 1.1.1.78 | Cp1002_1891 | -
ethanol:cytochrome c oxidoreductase | 2 H(+) + 2 ferrocytochrome c + acetaldehyde ⇌ 2 ferricytochrome c + ethanol | intracellular | 1.1.2.8 | Cp1002_1891 | -
ethanol:cytochrome c oxidoreductase | 2 H(+) + 2 a reduced cytochrome cL + acetaldehyde ⇌ ethanol + 2 Cytochrome cL | intracellular | 1.1.2.7 | Cp1002_1891 | -
(S)-Lactate:NAD+ oxidoreductase | H(+) + NADH(2-) + pyruvate ⇌ (S)-lactate + NAD(+) | intracellular | 1.1.1.27 | Cp1002_0303 or Cp1002_1991 | -
enzyme N6-(dihydrolipoyl)lysine:NAD+ oxidoreductase | H(+) + NADH(2-) + Enzyme N6-(lipoyl)lysine ⇌ dihydrolipoylprotein + NAD(+) | intracellular | 1.8.1.4 | Cp1002_0240 or Cp1002_0472 or Cp1002_1496 | -
acetyl-CoA:enzyme N6-(dihydrolipoyl)lysine S-acetyltransferase | dihydrolipoylprotein + acetyl-CoA(4-) ⇌ CoA + [Dihydrolipoyllysine-residue acetyltransferase] S-acetyldihydrolipoyllysine | intracellular | 2.3.1.12 | Cp1002_0240 or Cp1002_0472 or Cp1002_1496 | -
R03270 | H(+) + [Dihydrolipoyllysine-residue acetyltransferase] S-acetyldihydrolipoyllysine + Thiamine diphosphate ⇌ 2-Hydroxyethyl-ThPP + Enzyme N6-(lipoyl)lysine | intracellular | 1.2.4.1 | Cp1002_1496 or Cp1002_0240 or Cp1002_0472 | -
pyruvate:thiamin diphosphate acetaldehydetransferase (decarboxylating) | H(+) + H(+) + pyruvate + Thiamine diphosphate ⇌ CO(2) + 2-Hydroxyethyl-ThPP | intracellular | 1.2.4.1, 2.2.1.6, 4.1.1.1 | Cp1002_1496 or Cp1002_0889 or Cp1002_0240 or Cp1002_0472 | -
GTP:oxaloacetate carboxy-lyase (adding GTP;phosphoenolpyruvate-forming) | H(+) + oxaloacetate + GTP ⇌ CO(2) + GDP(2-) + phosphoenolpyruvate | intracellular | 4.1.1.32 | Cp1002_1942 or Cp1002_1103 | -
ITP:oxaloacetate carboxy-lyase (adding ITP; phosphoenolpyruvate-forming) | H(+) + CO(2) + phosphoenolpyruvate + IDP ⇌ ITP(3-) + oxaloacetate | intracellular | 4.1.1.32, 4.1.1.49 | Cp1002_1942 or Cp1002_1103 | -
ATP:oxaloacetate carboxy-lyase (transphosphorylating;phosphoenolpyruvate-forming) | CO(2) + ADP + phosphoenolpyruvate ⇌ ATP + oxaloacetate | intracellular | 4.1.1.49 | Cp1002_1103 or Cp1002_1942 | -
pyruvate:ferredoxin 2-oxidoreductase (CoA-acetylating) | H(+) + CO(2) + reduced ferredoxin + acetyl-CoA(4-) ⇌ CoA + oxidized ferredoxin + pyruvate | intracellular | 1.2.7.-, 1.2.7.1 | Cp1002_0240 or Cp1002_0252 or Cp1002_0472 or Cp1002_1496 | -
ATP:pyruvate 2-O-phosphotransferase | pyruvate + ATP ⇌ H(+) + ADP + phosphoenolpyruvate | intracellular | 2.7.1.40 | Cp1002_1346 or Cp1002_1589 | -
2-phospho-D-glycerate hydro-lyase (phosphoenolpyruvate-forming) | H2O + phosphoenolpyruvate ⇌ 2-phospho-D-glycerate | intracellular | 4.2.1.11 | Cp1002_0714 | -
2-Phospho-D-glycerate 2,3-phosphomutase | 3-phospho-D-glycerate ⇌ 2-phospho-D-glycerate | intracellular | 5.4.2.1, 5.4.2.4 | Cp1002_0258 or Cp1002_1486 or Cp1002_1575 or Cp1002_1978 | -
ATP:D-fructose-6-phosphate 1-phosphotransferase | H(+) + D-fructofuranose 1,6-bisphosphate(4-) + ADP ⇌ ATP + beta-D-fructofuranose 6-phosphate(2-) | intracellular | 2.7.1.11 | Cp1002_0877 or Cp1002_0739 | -
D-Fructose-1,6-bisphosphate 1-phosphohydrolase | H2O + D-fructofuranose 1,6-bisphosphate(4-) ⇌ beta-D-fructofuranose 6-phosphate(2-) + phosphate | intracellular | 3.1.3.11 | Cp1002_0739 or Cp1002_0877 | -
alpha-D-Glucose 6-phosphate ketol-isomerase | beta-D-fructofuranose 6-phosphate(2-) ⇌ alpha-D-glucose 6-phosphate(2-) | intracellular | 5.3.1.9 | Cp1002_0639 | -
alpha-D-Glucose 1-phosphate 1,6-phosphomutase | alpha-D-glucose 6-phosphate(2-) ⇌ alpha-D-glucose 1-phosphate(2-) | intracellular | 5.4.2.10, 5.4.2.2, 5.4.2.5, 5.4.2.6, 5.4.2.8 | Cp1002_1690 | -
alpha-D-Glucose 6-phosphate ketol-isomerase | alpha-D-glucose 6-phosphate(2-) ⇌ beta-D-glucose 6-phosphate(2-) | intracellular | 5.1.3.15, 5.3.1.9 | Cp1002_0639 or Cp1002_2072 | -
D-glucose-6-phosphate aldose-ketose-isomerase | beta-D-fructofuranose 6-phosphate(2-) ⇌ beta-D-glucose 6-phosphate(2-) | intracellular | 5.3.1.9 | Cp1002_0639 | -
ATP:beta-D-glucose 6-phosphotransferase | H(+) + beta-D-glucose 6-phosphate(2-) + ADP ⇌ beta-D-glucose + ATP | intracellular | 2.7.1.1, 2.7.1.2 | Cp1002_1414 or Cp1002_2062 or Cp1002_1204 | -
Polyphosphate:D-glucose 6-phosphotransferase | beta-D-glucose + an oligophosphate ⇌ an oligophosphate + beta-D-glucose 6-phosphate(2-) | intracellular | 2.7.1.63 | Cp1002_1204 or Cp1002_1414 or Cp1002_2062 | -
Polyphosphate:D-glucose 6-phosphotransferase | an oligophosphate + alpha-D-glucose ⇌ an oligophosphate + alpha-D-glucose 6-phosphate(2-) | intracellular | 2.7.1.63 | Cp1002_1204 or Cp1002_1414 or Cp1002_2062 | -
ATP:alpha-D-glucose 6-phosphotransferase | H(+) + alpha-D-glucose 6-phosphate(2-) + ADP ⇌ ATP + alpha-D-glucose | intracellular | 2.7.1.1, 2.7.1.2 | Cp1002_1414 or Cp1002_2062 or Cp1002_1204 | -
alpha-D-Glucose 6-phosphate phosphohydrolase | H2O + alpha-D-glucose 6-phosphate(2-) ⇌ phosphate + alpha-D-glucose | intracellular | 3.1.3.9 | Cp1002_1204 or Cp1002_1414 or Cp1002_2062 | -
ADP:D-glucose 6-phosphotransferase | H(+) + AMP + alpha-D-glucose 6-phosphate(2-) ⇌ ADP + alpha-D-glucose | intracellular | 2.7.1.147 | Cp1002_1204 or Cp1002_1414 or Cp1002_2062 | -
ADP:D-glucose 6-phosphotransferase | H(+) + AMP + beta-D-glucose 6-phosphate(2-) ⇌ beta-D-glucose + ADP | intracellular | 2.7.1.147 | Cp1002_1204 or Cp1002_1414 or Cp1002_2062 | -
ADP:D-fructose-6-phosphate 1-phosphotransferase | H(+) + AMP + D-fructofuranose 1,6-bisphosphate(4-) ⇌ ADP + beta-D-fructofuranose 6-phosphate(2-) | intracellular | 2.7.1.146 | Cp1002_0739 or Cp1002_0877 | -
ATP:3-phospho-D-glycerate 1-phosphotransferase | 3-phosphonato-D-glyceroyl phosphate(4-) + ADP ⇌ 3-phospho-D-glycerate + ATP | intracellular | 2.7.2.3 | Cp1002_1105 | -

Genes: Cp1002_1860, Cp1002_1891, Cp1002_1496, Cp1002_0889, Cp1002_0240, Cp1002_0472, Cp1002_0303, Cp1002_1991, Cp1002_1346, Cp1002_1589, Cp1002_0714, Cp1002_0258, Cp1002_1486, Cp1002_1575, Cp1002_1978, Cp1002_0692, Cp1002_1106, Cp1002_1104, Cp1002_0877, Cp1002_0739, Cp1002_0639, Cp1002_1690, Cp1002_1414, Cp1002_2062, Cp1002_1204, Cp1002_2072, Cp1002_1105, Cp1002_1942, Cp1002_1103, Cp1002_0252